ZS_bin_16_pep (JianfengLiu1/Biohydrogen_GEMs_iMeta): Aromatic Compounds Degradation, Toluene Pathway
Organism: an organism or community that the file does not name
4 reactions.
The model file names no subsystems; reactions are grouped by the subsystem or pathway that their identifiers have in BiGG, VMH, KEGG or MetaCyc, so a group may be only a fragment of its pathway.

1. Catechol 2 3 dioxygenase (CAT23DOX), EC 1.13.11.2
   Catechol + O2 -> 2-Hydroxymuconate semialdehyde  (cytosol)

2. 2 Hydroxymuconate semialdehyde (HMSD), EC 1.2.1.85
   2-Hydroxymuconate semialdehyde + H2O + NAD+ -> 2-Hydroxymuconate + 3 H+ + NADH  (cytosol)

3. 4 oxalocrotonate tautomerase (4OT), EC 5.3.2.6
   2-Hydroxymuconate <-> 4-oxalocrotonate  (cytosol)

4. 4 oxalocrotonate decarboxylase (4OD)
   H+ + 4-oxalocrotonate -> CO2 + 2-Oxopent-4-enoate  (cytosol)